Terpenoid backbone biosynthesis in Fusobacterium periodonticum 2 1 31
Subsystem of AGORA2 Fusobacterium periodonticum 2 1 31, a genome-scale metabolic model of Fusobacterium periodonticum 2 1 31, version 2.01. It holds 13 reactions and 9 genes.

1. 1-deoxy-D-xylulose 5-phosphate synthase (DXPS), EC 4.1.3.37
   Glyceraldehyde 3-phosphate + H+ + Pyruvate -> CO2 + 1-deoxy-D-xylulose 5-phosphate  (cytosol)
   Genes: 469599.3.peg.1651 or 469599.3.peg.319

2. 1-deoxy-D-xylulose reductoisomerase, reversible (DXPRIr), EC 1.1.1.267
   1-deoxy-D-xylulose 5-phosphate + H+ + NADPH <-> 2-C-methyl-D-erythritol 4-phosphate + NADP+  (cytosol)
   Genes: 469599.3.peg.203

3. 2-C-methyl-D-erythritol 4-phosphate cytidylyltransferase (MEPCT), EC 2.7.7.60
   2-C-methyl-D-erythritol 4-phosphate + CTP + H+ -> 4-(cytidine 5-diphospho)-2-C-methyl-D-erythritol + Diphosphate  (cytosol)
   Genes: 469599.3.peg.1967

4. 4-(cytidine 5-diphospho)-2-C-methyl-D-erythritol kinase (CDPMEK), EC 2.7.1.148
   4-(cytidine 5-diphospho)-2-C-methyl-D-erythritol + ATP -> 2-phospho-4-(cytidine 5-diphospho)-2-C-methyl-D-erythritol + ADP + H+  (cytosol)
   Genes: 469599.3.peg.2124

5. 2-C-methyl-D-erythritol 2,4-cyclodiphosphate synthase (MECDPS), EC 4.6.1.12
   2-phospho-4-(cytidine 5-diphospho)-2-C-methyl-D-erythritol -> 2-C-methyl-D-erythritol 2,4-cyclodiphosphate + CMP  (cytosol)
   Genes: 469599.3.peg.2061

6. 2C-methyl-D-erythritol 2,4 cyclodiphosphate dehydratase (MECDPDH2), EC 1.17.7.1
   2-C-methyl-D-erythritol 2,4-cyclodiphosphate + NADH -> 1-hydroxy-2-methyl-2-(E)-butenyl 4-diphosphate + H2O + NAD+  (cytosol)
   Genes: 469599.3.peg.107

7. 1-hydroxy-2-methyl-2-(E)-butenyl 4-diphosphate reductase (dmpp) (DMPPS), EC 1.17.1.2
   1-hydroxy-2-methyl-2-(E)-butenyl 4-diphosphate + H+ + NADH -> Dimethylallyl diphosphate + H2O + NAD+  (cytosol)
   Genes: 469599.3.peg.2132

8. 4-hydroxy-3-methylbut-2-enyl diphosphate reductase (NADP), reversible (DMPPS2r), EC 1.17.1.2
   1-hydroxy-2-methyl-2-(E)-butenyl 4-diphosphate + H+ + NADPH <-> Dimethylallyl diphosphate + H2O + NADP+  (cytosol)
   Genes: 469599.3.peg.2132

9. 1-hydroxy-2-methyl-2-(E)-butenyl 4-diphosphate reductase (ipdp) (IPDPS), EC 1.17.1.2
   1-hydroxy-2-methyl-2-(E)-butenyl 4-diphosphate + H+ + NADH -> H2O + Isopentenyl diphosphate + NAD+  (cytosol)
   Genes: 469599.3.peg.2132

10. geranylgeranyltranstransferase (GGTT), EC 2.5.1.81
   2-trans,6-trans,10-trans-geranylgeranyl diphosphate(3-) + Isopentenyl diphosphate -> all-trans-Pentaprenyl diphosphate + Diphosphate  (cytosol)
   Genes: 469599.3.peg.1316

11. trans-pentaprenyltranstransferase (PPTT), EC 2.5.1.90
   Isopentenyl diphosphate + all-trans-Pentaprenyl diphosphate -> all-trans-Hexaprenyl diphosphate + Diphosphate  (cytosol)
   Genes: 469599.3.peg.1316

12. trans-hexaprenyltranstransferase (HEXTT), EC 2.5.1.30
   all-trans-Hexaprenyl diphosphate + Isopentenyl diphosphate -> all-trans-Heptaprenyl diphosphate + Diphosphate  (cytosol)
   Genes: 469599.3.peg.1316

13. isopentenyl-diphosphateNAD(P)+ oxidoreductase (IPDPS2), EC 1.17.1.2
   1-hydroxy-2-methyl-2-(E)-butenyl 4-diphosphate + H+ + NADPH -> H2O + Isopentenyl diphosphate + NADP+  (cytosol)
   Genes: 469599.3.peg.2132